Pathway: One carbon pool by folate - Aurantimicrobium sp. INA4
KEGG pathway aut00670
Organism: Aurantimicrobium sp. INA4 (Prokaryotes > Bacteria > Actinomycetota > Aurantimicrobium)
Genes are placed on KEGG's reference pathway by orthology. The organism may not use every step.
Only part of this genome's gene assignments is listed here.
Class: Metabolism > Metabolism of cofactors and vitamins

Methionine degradation (module M00035, partly present):
Step 1: L-Methionine => S-Adenosyl-L-methionine. Orthophosphate + Diphosphate + S-Adenosyl-L-methionine <=> ATP + L-Methionine + H2O (R00177, EC 2.5.1.6). Catalysed by S-adenosylmethionine synthetase: metK (AINA4_08060).
Step 2: S-Adenosyl-L-methionine => S-Adenosyl-L-homocysteine. Reaction R04858.
Step 3: S-Adenosyl-L-homocysteine => L-Homocysteine. S-Adenosyl-L-homocysteine + H2O <=> Adenosine + L-Homocysteine (R00192, EC 3.13.2.1). Catalysed by adenosylhomocysteinase: ahcY (AINA4_12210).
Step 4: L-Serine + L-Homocysteine => L-Cystathionine. L-Serine + L-Homocysteine <=> L-Cystathionine + H2O (R01290, EC 4.2.1.22). Catalysed by cystathionine beta-synthase: cysK (AINA4_10170).

C1-unit interconversion, prokaryotes (module M00140, partly present):
Step 1: Tetrahydrofolate <=> 5,10-Methylenetetrahydrofolate. 5,10-Methylenetetrahydrofolate + Glycine + H2O <=> Tetrahydrofolate + L-Serine (R00945, EC 2.1.2.1). Catalysed by glycine hydroxymethyltransferase: glyA (AINA4_02710).
Step 2: 5,10-Methylenetetrahydrofolate <=> 5,10-Methenyltetrahydrofolate. 5,10-Methylenetetrahydrofolate + NADP+ <=> 5,10-Methenyltetrahydrofolate + NADPH (R01220, EC 1.5.1.5). Catalysed by methylenetetrahydrofolate dehydrogenase (NADP+) / methenyltetrahydrofolate cyclohydrolase: folD (AINA4_02720).
Step 3: 5,10-Methenyltetrahydrofolate <=> 10-Formyltetrahydrofolate. 5,10-Methenyltetrahydrofolate + H2O <=> 10-Formyltetrahydrofolate + H+ (R01655, EC 3.5.4.9). Catalysed by methylenetetrahydrofolate dehydrogenase (NADP+) / methenyltetrahydrofolate cyclohydrolase: folD.
Step 4: 10-Formyltetrahydrofolate <=> Tetrahydrofolate. Reaction R00943.

Further reactions:
  Tetrahydrofolate <=> 5,10-Methylenetetrahydrofolate. [Protein]-S8-aminomethyldihydrolipoyllysine + Tetrahydrofolate <=> Dihydrolipoylprotein + 5,10-Methylenetetrahydrofolate + Ammonia (R04125, EC 2.1.2.10). Catalysed by glycine cleavage system T protein (aminomethyltransferase): gcvT (AINA4_04430).
  5,10-Methylenetetrahydrofolate <=> Tetrahydrofolate. 5,10-Methylenetetrahydrofolate + dUMP + NADPH + H+ <=> Tetrahydrofolate + dTMP + NADP+ (R06613, EC 2.1.1.148). Catalysed by thymidylate synthase (FAD): thyX (AINA4_09940).
  5,10-Methenyltetrahydrofolate => Folinic acid. Folinic acid <=> 5,10-Methenyltetrahydrofolate + H2O (R02300, EC 2.1.2.10). Catalysed by glycine cleavage system T protein (aminomethyltransferase): gcvT.
  5,10-Methenyltetrahydrofolate => Tetrahydrofolate. 5'-Phosphoribosylglycinamide + 5,10-Methenyltetrahydrofolate + H2O <=> 5'-Phosphoribosyl-N-formylglycinamide + Tetrahydrofolate (R04326, EC 2.1.2.2). Catalysed by phosphoribosylglycinamide formyltransferase 1: purN (AINA4_13650).
  10-Formyltetrahydrofolate => Tetrahydrofolate. 10-Formyltetrahydrofolate + H2O <=> Formate + Tetrahydrofolate (R00944, EC 3.5.1.10). Catalysed by formyltetrahydrofolate deformylase: purU (AINA4_02700).
  10-Formyltetrahydrofolate <=> Tetrahydrofolate. 10-Formyltetrahydrofolate + 5'-Phosphoribosylglycinamide <=> Tetrahydrofolate + 5'-Phosphoribosyl-N-formylglycinamide (R04325, EC 2.1.2.2). Catalysed by phosphoribosylglycinamide formyltransferase 1: purN.
  10-Formyltetrahydrofolate <=> Tetrahydrofolate. 10-Formyltetrahydrofolate + 1-(5'-Phosphoribosyl)-5-amino-4-imidazolecarboxamide <=> Tetrahydrofolate + 1-(5'-Phosphoribosyl)-5-formamido-4-imidazolecarboxamide (R04560, EC 2.1.2.3). Catalysed by phosphoribosylaminoimidazolecarboxamide formyltransferase / IMP cyclohydrolase: purH (AINA4_13640).
  L-Homocysteine => L-Methionine. S-Methyl-L-methionine + L-Homocysteine <=> 2 L-Methionine (R11063, EC 2.1.1.10). Catalysed by homocysteine S-methyltransferase: mmuM (AINA4_03310).

Other genes on the map:
  gcvP (AINA4_04450): glycine cleavage system P protein (glycine dehydrogenase) [K00281; EC 1.4.4.2]
  pdhD (AINA4_08700): dihydrolipoyl dehydrogenase [K00382; EC 1.8.1.4]
  gcvH (AINA4_04440): glycine cleavage system H protein [K02437]

Modules complete in this genome:
  Glycine cleavage system (M00621)
